Lactobacillus delbrueckii subsp. lactis (Tjmoutinho/Lactobacillus): Cysteine and methionine metabolism
Organism: Lactobacillus delbrueckii subsp. lactis
14 reactions and 12 genes.
The model file names no subsystems; reactions are grouped by the subsystem or pathway that their identifiers have in BiGG, VMH, KEGG or MetaCyc, so a group may be only a fragment of its pathway.

1. acetyl-CoA:L-serine O-acetyltransferase, EC 2.3.1.30
   Acetyl-CoA + L-Serine => CoA + O-Acetyl-L-serine  (cytosol)
   Genes: 29397_._19_._peg_._1333

2. O3-acetyl-L-serine:hydrogen-sulfide 2-amino-2-carboxyethyltransferase, EC 2.5.1.47, 2.5.1.65
   H2S + O-Acetyl-L-serine => Acetate + L-Cysteine  (cytosol)
   Genes: 29397_._19_._peg_._1517

3. O-Acetyl-L-homoserine succinate-lyase (adding cysteine), EC 2.5.1.48
   L-Cysteine + O-Acetyl-L-homoserine <=> Acetate + H+ + Cystathionine  (cytosol)
   Genes: 29397_._19_._peg_._1488

4. L-Cysteine hydrogen-sulfide-lyase (deaminating; pyruvate-forming), EC 4.1.99.1, 4.4.1.1, 4.4.1.28
   H2O + L-Cysteine => NH3 + Pyruvate + H+ + H2S  (cytosol)
   Genes: 29397_._19_._peg_._1332

5. O4-succinyl-L-homoserine:hydrogen sulfide S-(3-amino-3-carboxypropyl)transferase, EC 2.5.1.-, 2.5.1.48
   H2S + O-Succinyl-L-homoserine => Succinate + Homocysteine  (cytosol)
   Genes: 29397_._19_._peg_._392

6. S-Adenosyl-L-methionine:L-homocysteine S-methyltransferase, EC 2.1.1.10
   S-Adenosyl-L-methionine + Homocysteine => S-Adenosyl-homocysteine + L-Methionine + H+  (cytosol)
   Genes: 29397_._19_._peg_._325

7. S-Adenosyl-L-homocysteine homocysteinylribohydrolase, EC 3.2.2.9
   H2O + S-Adenosyl-homocysteine <=> Adenine + S-Ribosylhomocysteine  (cytosol)
   Genes: 29397_._19_._peg_._777 and 29397_._19_._peg_._777

8. Methylthioadenosine methylthioribohydrolase, EC 3.2.2.16, 3.2.2.9
   H2O + 5-Methylthioadenosine <=> Adenine + 5-Methylthio-D-ribose  (cytosol)
   Genes: 29397_._19_._peg_._777 and 29397_._19_._peg_._777

9. ATP:L-methionine S-adenosyltransferase, EC 2.5.1.6
   H2O + ATP + L-Methionine => Phosphate + PPi + S-Adenosyl-L-methionine + H+  (cytosol)
   Genes: 29397_._19_._peg_._1576

10. O-acetyl-L-homoserine:hydrogen sulfide S-(3-amino-3-carboxypropyl)transferase, EC 2.5.1.49, 4.2.99.10
   H2S + O-Acetyl-L-homoserine => Acetate + Homocysteine  (cytosol)
   Genes: 29397_._19_._peg_._392

11. O-acetyl-L-homoserine acetate-lyase (L-homocysteine forming)
   H2S2O3 + O-Acetyl-L-homoserine + trdrd => Acetate + H+ + Sulfite + Homocysteine + trdox  (cytosol)
   Genes: 29397_._19_._peg_._392

12. 3-Mercaptolactate:NAD+ oxidoreductase, EC 1.1.1.27
   NAD + 3-Mercaptolactate <=> NADH + H+ + Mercaptopyruvate  (cytosol)
   Genes: 29397_._19_._peg_._103 or 29397_._19_._peg_._124

13. Succinyl-CoA:L-homoserine O-succinyltransferase, EC 2.3.1.46
   Succinyl-CoA + L-Homoserine => CoA + O-Succinyl-L-homoserine  (cytosol)
   Genes: 29397_._19_._peg_._1162 or 29397_._19_._peg_._1515

14. O-Succinyl-L-homoserine succinate-lyase (deaminating; 2-oxobutanoate-forming), EC 2.5.1.48, 4.3.1.-
   H2O + O-Succinyl-L-homoserine => NH3 + Succinate + H+ + 2-Oxobutyrate  (cytosol)
   Genes: 29397_._19_._peg_._1488

Genes: 29397_._19_._peg_._1333, 29397_._19_._peg_._777, 29397_._19_._peg_._325, 29397_._19_._peg_._1517, 29397_._19_._peg_._392, 29397_._19_._peg_._1332, 29397_._19_._peg_._1576, 29397_._19_._peg_._1488, 29397_._19_._peg_._103, 29397_._19_._peg_._124, 29397_._19_._peg_._1162, 29397_._19_._peg_._1515